# Metabolic pathways - Mesocricetus auratus (golden hamster) (part 2 of 15)
KEGG pathway maua01100
Organism: Mesocricetus auratus (golden hamster) (Eukaryotes > Animals > Mammals > Rodents)
The steps and any description are KEGG's general ones. This genome's genes are matched to them by orthology.

[Citrate cycle (TCA cycle, Krebs cycle) (module M00009, complete in this genome)]
(2) Citrate <=> Isocitrate. Citrate <=> cis-Aconitate + H2O (R01325, EC 4.2.1.3). Catalysed by aconitate hydratase: Aco1 (101826983), Aco2 (101840520). Then: Isocitrate <=> cis-Aconitate + H2O (R01900, EC 4.2.1.3). Catalysed by aconitate hydratase: Aco1, Aco2. Alternatively: Citrate <=> Isocitrate (R01324, EC 4.2.1.3). Catalysed by aconitate hydratase: Aco1, Aco2.
(3) Isocitrate <=> 2-Oxoglutarate. Isocitrate + NADP+ <=> Oxalosuccinate + NADPH + H+ (R01899, EC 1.1.1.42). Catalysed by isocitrate dehydrogenase: Idh2 (101826284), Idh1 (101836103). Then: Oxalosuccinate <=> 2-Oxoglutarate + CO2 (R00268, EC 1.1.1.42). Catalysed by isocitrate dehydrogenase: Idh2, Idh1. Alternatively: Isocitrate + NADP+ <=> 2-Oxoglutarate + CO2 + NADPH + H+ (R00267, EC 1.1.1.42). Catalysed by isocitrate dehydrogenase: Idh2, Idh1. Alternatively: Isocitrate + NAD+ <=> 2-Oxoglutarate + CO2 + NADH + H+ (R00709, EC 1.1.1.41). Catalysed by isocitrate dehydrogenase (NAD+): Idh3g (101834690), 101835451, Idh3a (101838042), Idh3b (101840901).
(4) 2-Oxoglutarate + Enzyme N6-(lipoyl)lysine => [Dihydrolipoyllysine-residue succinyltransferase] S-succinyldihydrolipoyllysine. 2-Oxoglutarate + Thiamin diphosphate <=> 3-Carboxy-1-hydroxypropyl-ThPP + CO2 (R00621, EC 1.2.4.2). Catalysed by 2-oxoglutarate dehydrogenase E1 component: Ogdhl (101830451), Ogdh (101835907). Then: 3-Carboxy-1-hydroxypropyl-ThPP + Enzyme N6-(lipoyl)lysine <=> [Dihydrolipoyllysine-residue succinyltransferase] S-succinyldihydrolipoyllysine + Thiamin diphosphate (R03316, EC 1.2.4.2). Catalysed by 2-oxoglutarate dehydrogenase E1 component: Ogdhl, Ogdh. Alternatively: 2-Oxoglutarate + Enzyme N6-(lipoyl)lysine <=> [Dihydrolipoyllysine-residue succinyltransferase] S-succinyldihydrolipoyllysine + CO2 (R01700, EC 1.2.4.2). Catalysed by 2-oxoglutarate dehydrogenase E1 component: Ogdhl, Ogdh.
(5) [Dihydrolipoyllysine-residue succinyltransferase] S-succinyldihydrolipoyllysine => Succinyl-CoA + Enzyme N6-(dihydrolipoyl)lysine. Succinyl-CoA + Enzyme N6-(dihydrolipoyl)lysine <=> CoA + [Dihydrolipoyllysine-residue succinyltransferase] S-succinyldihydrolipoyllysine (R02570, EC 2.3.1.61). Catalysed by 2-oxoglutarate dehydrogenase E2 component (dihydrolipoamide succinyltransferase): Dlst (101833467).
(6) Enzyme N6-(dihydrolipoyl)lysine <=> Enzyme N6-(lipoyl)lysine. Enzyme N6-(dihydrolipoyl)lysine + NAD+ <=> Enzyme N6-(lipoyl)lysine + NADH + H+ (R07618, EC 1.8.1.4). Catalysed by dihydrolipoyl dehydrogenase: Dld (101831240).
(7) Succinyl-CoA <=> Succinate. GTP + Succinate + CoA <=> GDP + Orthophosphate + Succinyl-CoA (R00432, EC 6.2.1.4). Catalysed by succinyl-CoA synthetase alpha subunit: Suclg1 (101826817); succinyl-CoA synthetase beta subunit: Sucla2 (101834007), Suclg2 (101844458). Alternatively: ITP + Succinate + CoA <=> IDP + Orthophosphate + Succinyl-CoA (R00727, EC 6.2.1.4). Catalysed by succinyl-CoA synthetase alpha subunit: Suclg1; succinyl-CoA synthetase beta subunit: Sucla2, Suclg2.
(8) Succinate <=> Fumarate. Quinone + Succinate <=> Hydroquinone + Fumarate (R02164, EC 1.3.5.1). Catalysed by succinate dehydrogenase (ubiquinone) flavoprotein subunit: Sdha (101827549); succinate dehydrogenase (ubiquinone) iron-sulfur subunit: Sdhb (101839856); succinate dehydrogenase (ubiquinone) cytochrome b560 subunit: Sdhc (101840886); succinate dehydrogenase (ubiquinone) membrane anchor subunit: Sdhd (101825913).
(9) Fumarate <=> (S)-Malate. (S)-Malate <=> Fumarate + H2O (R01082, EC 4.2.1.2). Catalysed by fumarate hydratase, class II: Fh (101842810).
(10) (S)-Malate <=> Oxaloacetate. (S)-Malate + NAD+ <=> Oxaloacetate + NADH + H+ (R00342, EC 1.1.1.37). Catalysed by malate dehydrogenase: Mdh1 (101833324); malate dehydrogenase: Mdh2 (101844686).

[Pentose phosphate pathway (Pentose phosphate cycle) (module M00004, complete in this genome)]
(1) beta-D-Glucose 6-phosphate <=> D-Glucono-1,5-lactone 6-phosphate. beta-D-Glucose 6-phosphate + NADP+ <=> D-Glucono-1,5-lactone 6-phosphate + NADPH + H+ (R02736, EC 1.1.1.363, 1.1.1.49). Catalysed by glucose-6-phosphate 1-dehydrogenase: G6pd (101824850); hexose-6-phosphate dehydrogenase: H6pd (101827522). Alternatively: beta-D-Glucose 6-phosphate + NAD+ <=> D-Glucono-1,5-lactone 6-phosphate + NADH + H+ (R10907, EC 1.1.1.363). Catalysed by glucose-6-phosphate 1-dehydrogenase: G6pd.
(2) D-Glucono-1,5-lactone 6-phosphate <=> 6-Phospho-D-gluconate. D-Glucono-1,5-lactone 6-phosphate + H2O <=> 6-Phospho-D-gluconate (R02035, EC 3.1.1.31). Catalysed by 6-phosphogluconolactonase: Pgls (101827206); hexose-6-phosphate dehydrogenase: H6pd.
(3) 6-Phospho-D-gluconate <=> D-Ribulose 5-phosphate. 6-Phospho-D-gluconate + NADP+ <=> D-Ribulose 5-phosphate + CO2 + NADPH + H+ (R01528, EC 1.1.1.44). Catalysed by 6-phosphogluconate dehydrogenase: Pgd (101830889). Alternatively: 6-Phospho-D-gluconate + NAD+ <=> D-Ribulose 5-phosphate + CO2 + NADH + H+ (R10221, EC 1.1.1.343). Catalysed by 6-phosphogluconate dehydrogenase: Pgd.
(4) D-Ribulose 5-phosphate <=> D-Xylulose 5-phosphate (R01529, EC 5.1.3.1). Catalysed by ribulose-phosphate 3-epimerase: Rpe (101834267).
(5) From the product of step 3: D-Ribulose 5-phosphate <=> D-Ribose 5-phosphate. D-Ribose 5-phosphate <=> D-Ribulose 5-phosphate (R01056, EC 5.3.1.6). Catalysed by ribose 5-phosphate isomerase A: Rpia (101842968).
(6) D-Ribose 5-phosphate + D-Xylulose 5-phosphate <=> Sedoheptulose 7-phosphate + D-Glyceraldehyde 3-phosphate. Sedoheptulose 7-phosphate + D-Glyceraldehyde 3-phosphate <=> D-Ribose 5-phosphate + D-Xylulose 5-phosphate (R01641, EC 2.2.1.1). Catalysed by transketolase: Tktl1 (101839441), Tktl2 (101839576), Tkt (101841500).
(7) Sedoheptulose 7-phosphate + D-Glyceraldehyde 3-phosphate <=> D-Erythrose 4-phosphate + D-Fructose 6-phosphate (R08575, EC 2.2.1.2). Catalysed by transaldolase: Taldo1 (101826136).
(8) D-Erythrose 4-phosphate + D-Xylulose 5-phosphate <=> D-Fructose 6-phosphate + D-Glyceraldehyde 3-phosphate. D-Fructose 6-phosphate + D-Glyceraldehyde 3-phosphate <=> D-Erythrose 4-phosphate + D-Xylulose 5-phosphate (R01067, EC 2.2.1.1). Catalysed by transketolase: Tktl1, Tktl2, Tkt.
(9) D-Fructose 6-phosphate <=> alpha-D-Glucose 6-phosphate. alpha-D-Glucose 6-phosphate <=> D-Fructose 6-phosphate (R13199, EC 5.3.1.9). Catalysed by glucose-6-phosphate isomerase: Gpi (101830188).
(10) alpha-D-Glucose 6-phosphate <=> beta-D-Glucose 6-phosphate (R02739, EC 5.3.1.9). Catalysed by glucose-6-phosphate isomerase: Gpi.

[Glycolysis (Embden-Meyerhof pathway), glucose => pyruvate (module M00001, complete in this genome)]
(1) alpha-D-Glucose <=> alpha-D-Glucose 6-phosphate. ATP + alpha-D-Glucose <=> ADP + alpha-D-Glucose 6-phosphate (R01786, EC 2.7.1.1, 2.7.1.2). Catalysed by hexokinase: Hk3 (101825158), Hk2 (101831511), Hkdc1 (101839646), Hk1 (101839911); glucokinase: Gck (101839629). Alternatively: alpha-D-Glucose + ADP <=> alpha-D-Glucose 6-phosphate + AMP (R09085, EC 2.7.1.147). Catalysed by ADP-dependent glucokinase: Adpgk (101834000).
(2) alpha-D-Glucose 6-phosphate <=> D-Fructose 6-phosphate. Reaction R13199 (Gpi), as in step 9 of module M00004.
(3) D-Fructose 6-phosphate <=> D-Fructose 1,6-bisphosphate. ATP + D-Fructose 6-phosphate <=> ADP + D-Fructose 1,6-bisphosphate (R00756, EC 2.7.1.11). Catalysed by 6-phosphofructokinase 1: Pfkm (101830760), Pfkl (101832271), Pfkp (101840180).
(4) D-Fructose 1,6-bisphosphate <=> Glycerone phosphate + D-Glyceraldehyde 3-phosphate (R01068, EC 4.1.2.13). Catalysed by fructose-bisphosphate aldolase, class I: Aldoc (101828733), Aldob (101835266), 101835270, Aldoa (101839423).
(5) Glycerone phosphate <=> D-Glyceraldehyde 3-phosphate. D-Glyceraldehyde 3-phosphate <=> Glycerone phosphate (R01015, EC 5.3.1.1). Catalysed by triosephosphate isomerase (TIM): Tpi1 (101843280).
(6) D-Glyceraldehyde 3-phosphate <=> 3-Phospho-D-glyceroyl phosphate. D-Glyceraldehyde 3-phosphate + Orthophosphate + NAD+ <=> 3-Phospho-D-glyceroyl phosphate + NADH + H+ (R01061, EC 1.2.1.12). Catalysed by glyceraldehyde 3-phosphate dehydrogenase (phosphorylating): 101823612, 101826794, 101833705, 101839074, 106022412, 121132728, Gapdh (121132788), 121141373; glyceraldehyde-3-phosphate dehydrogenase (phosphorylating), spermatogenic: Gapdhs (101833787).
(7) 3-Phospho-D-glyceroyl phosphate <=> 3-Phospho-D-glycerate. ATP + 3-Phospho-D-glycerate <=> ADP + 3-Phospho-D-glyceroyl phosphate (R01512, EC 2.7.2.3). Catalysed by phosphoglycerate kinase: Pgk1 (101829392), Pgk2 (101830160), 110340293.
(8) 3-Phospho-D-glycerate <=> 2-Phospho-D-glycerate. 2-Phospho-D-glycerate <=> 3-Phospho-D-glycerate (R01518, EC 5.4.2.11). Catalysed by 2,3-bisphosphoglycerate-dependent phosphoglycerate mutase: Pgam2 (101824939), Pgam1 (101838267), 121133188, 121140902; bisphosphoglycerate/phosphoglycerate mutase: Bpgm (101840847).
(9) 2-Phospho-D-glycerate <=> Phosphoenolpyruvate. 2-Phospho-D-glycerate <=> Phosphoenolpyruvate + H2O (R00658, EC 4.2.1.11). Catalysed by enolase 1/2/3: 101824431, Eno1 (101829906), Eno3 (101839187), Eno2 (101844253); enolase 4: Eno4 (101835548).
(10) Phosphoenolpyruvate <=> Pyruvate. ATP + Pyruvate <=> ADP + Phosphoenolpyruvate (R00200, EC 2.7.1.40). Catalysed by pyruvate kinase: Pkm (101836437); pyruvate kinase isozymes R/L: Pklr (101831687).

[O-glycan biosynthesis, mannose type (core M3) (module M00872, complete in this genome)]
(1) Dolichyl phosphate D-mannose + [Protein]-L-serine <=> (Man)1 (Ser/Thr)1. Dolichyl phosphate D-mannose + [Protein]-L-serine <=> Dolichyl phosphate + G13027 (R07620, EC 2.4.1.109). Catalysed by dolichyl-phosphate-mannose-protein mannosyltransferase: Pomt1 (101828429), Pomt2 (101838166).
(2) (Man)1 (Ser/Thr)1 <=> (GlcNAc)1 (Man)1 (Ser/Thr)1. UDP-N-acetyl-D-glucosamine + G13027 <=> UDP + G13087 (R11407, EC 2.4.1.312). Catalysed by protein O-mannose beta-1,4-N-acetylglucosaminyltransferase: Pomgnt2 (101840846).
(3) (GlcNAc)1 (Man)1 (Ser/Thr)1 <=> O-mannose core M3. G13087 + UDP-N-acetyl-D-galactosamine <=> O-mannose core M3 + UDP (R12292, EC 2.4.1.313). Catalysed by beta-1,3-N-acetylgalactosaminyltransferase 2: B3galnt2 (101830509).
(4) O-mannose core M3 <=> Phospho-core M3. O-mannose core M3 + ATP <=> Phospho-core M3 + ADP (R12293, EC 2.7.1.183). Catalysed by glycoprotein-mannosyl O6-kinase: Pomk (101844716).
(5) New starting compound: CTP + D-Ribitol 5-phosphate <=> CDP-ribitol. CTP + D-Ribitol 5-phosphate <=> Diphosphate + CDP-ribitol (R02921, EC 2.7.7.40). Catalysed by D-ribitol-5-phosphate cytidylyltransferase: Crppa (101827509).
(6) CDP-ribitol + Phospho-core M3 <=> (GalNAc)1 (GlcNAc)1 (Man)1 (Rib-ol)1 (P)2 (Ser/Thr)1. Phospho-core M3 + CDP-ribitol <=> G13093 + CMP (R12294, EC 2.7.8.-). Catalysed by fukutin: Fktn (101839132).
(7) (GalNAc)1 (GlcNAc)1 (Man)1 (Rib-ol)1 (P)2 (Ser/Thr)1 <=> (GalNAc)1 (GlcNAc)1 (Man)1 (Rib-ol)2 (P)3 (Ser/Thr)1. G13093 + CDP-ribitol <=> G13094 + CMP (R12295, EC 2.7.8.-). Catalysed by fukutin-related protein: Fkrp (101824132).
(8) (GalNAc)1 (GlcNAc)1 (Man)1 (Rib-ol)2 (P)3 (Ser/Thr)1 <=> (GalNAc)1 (GlcNAc)1 (Man)1 (Rib-ol)2 (Xyl)1 (P)3 (Ser/Thr)1. UDP-D-xylose + G13094 <=> UDP + G13095 (R12244, EC 2.4.2.61). Catalysed by alpha-dystroglycan beta1,4-xylosyltransferase: Rxylt1 (101841827).
(9) (GalNAc)1 (GlcNAc)1 (Man)1 (Rib-ol)2 (Xyl)1 (P)3 (Ser/Thr)1 <=> (GalNAc)1 (GlcA)1 (GlcNAc)1 (Man)1 (Rib-ol)2 (Xyl)1 (P)3 (Ser/Thr)1. G13095 + UDP-D-glucuronate <=> G13096 + UDP (R12296, EC 2.4.1.-). Catalysed by beta-1,4-glucuronyltransferase 1: B4gat1 (101840053).
(10) (GalNAc)1 (GlcA)1 (GlcNAc)1 (Man)1 (Rib-ol)2 (Xyl)1 (P)3 (Ser/Thr)1 <=> (GalNAc)1 (GlcA)1 (GlcNAc)1 (Man)1 (Rib-ol)2 (Xyl)2 (P)3 (Ser/Thr)1. G13096 + UDP-D-xylose <=> G13097 + UDP (R12297, EC 2.4.2.-). Catalysed by glycosyltransferase-like protein LARGE: Large2 (101836850), Large1 (101842446).
(11) (GalNAc)1 (GlcA)1 (GlcNAc)1 (Man)1 (Rib-ol)2 (Xyl)2 (P)3 (Ser/Thr)1 <=> (GalNAc)1 (GlcA)2 (GlcNAc)1 (Man)1 (Rib-ol)2 (Xyl)2 (P)3 (Ser/Thr)1. G13097 + UDP-D-glucuronate <=> G13098 + UDP (R12298, EC 2.4.1.-). Catalysed by glycosyltransferase-like protein LARGE: Large2, Large1.

[De novo purine biosynthesis, PRPP + glutamine => IMP (module M00048, complete in this genome)]
(1) 5-Phospho-alpha-D-ribose 1-diphosphate + L-Glutamine <=> 5-Phosphoribosylamine. 5-Phosphoribosylamine + Diphosphate + L-Glutamate <=> L-Glutamine + 5-Phospho-alpha-D-ribose 1-diphosphate + H2O (R01072, EC 2.4.2.14). Catalysed by amidophosphoribosyltransferase: Ppat (101841644).
(2) 5-Phosphoribosylamine <=> 5'-Phosphoribosylglycinamide. ATP + 5-Phosphoribosylamine + Glycine <=> ADP + Orthophosphate + 5'-Phosphoribosylglycinamide (R04144, EC 6.3.4.13). Catalysed by phosphoribosylamine--glycine ligase / phosphoribosylglycinamide formyltransferase / phosphoribosylformylglycinamidine cyclo-ligase: Gart (101828280).
(3) 5'-Phosphoribosylglycinamide <=> 5'-Phosphoribosyl-N-formylglycinamide. 10-Formyltetrahydrofolate + 5'-Phosphoribosylglycinamide <=> Tetrahydrofolate + 5'-Phosphoribosyl-N-formylglycinamide (R04325, EC 2.1.2.2). Catalysed by phosphoribosylamine--glycine ligase / phosphoribosylglycinamide formyltransferase / phosphoribosylformylglycinamidine cyclo-ligase: Gart.
(4) 5'-Phosphoribosyl-N-formylglycinamide <=> 2-(Formamido)-N1-(5'-phosphoribosyl)acetamidine. ATP + 5'-Phosphoribosyl-N-formylglycinamide + L-Glutamine + H2O <=> ADP + Orthophosphate + 2-(Formamido)-N1-(5'-phosphoribosyl)acetamidine + L-Glutamate (R04463, EC 6.3.5.3). Catalysed by phosphoribosylformylglycinamidine synthase: Pfas (101843463).
(5) 2-(Formamido)-N1-(5'-phosphoribosyl)acetamidine <=> Aminoimidazole ribotide. ATP + 2-(Formamido)-N1-(5'-phosphoribosyl)acetamidine <=> ADP + Orthophosphate + Aminoimidazole ribotide (R04208, EC 6.3.3.1). Catalysed by phosphoribosylamine--glycine ligase / phosphoribosylglycinamide formyltransferase / phosphoribosylformylglycinamidine cyclo-ligase: Gart.
(6) Aminoimidazole ribotide <=> 5-Carboxyamino-1-(5-phospho-D-ribosyl)imidazole. Reaction R07404. No gene is listed for this step.
(7) 5-Carboxyamino-1-(5-phospho-D-ribosyl)imidazole <=> 1-(5-Phospho-D-ribosyl)-5-amino-4-imidazolecarboxylate. Reaction R07405. No gene is listed for this step.
- Alternative to steps 6-7: Aminoimidazole ribotide <=> 1-(5-Phospho-D-ribosyl)-5-amino-4-imidazolecarboxylate. 1-(5-Phospho-D-ribosyl)-5-amino-4-imidazolecarboxylate <=> Aminoimidazole ribotide + CO2 (R04209, EC 4.1.1.21). Catalysed by phosphoribosylaminoimidazole carboxylase / phosphoribosylaminoimidazole-succinocarboxamide synthase: Paics (101829734), 121142783.
(8) 1-(5-Phospho-D-ribosyl)-5-amino-4-imidazolecarboxylate <=> 1-(5'-Phosphoribosyl)-5-amino-4-(N-succinocarboxamide)-imidazole. ATP + 1-(5-Phospho-D-ribosyl)-5-amino-4-imidazolecarboxylate + L-Aspartate <=> ADP + Orthophosphate + 1-(5'-Phosphoribosyl)-5-amino-4-(N-succinocarboxamide)-imidazole (R04591, EC 6.3.2.6). Catalysed by phosphoribosylaminoimidazole carboxylase / phosphoribosylaminoimidazole-succinocarboxamide synthase: Paics, 121142783.
(9) 1-(5'-Phosphoribosyl)-5-amino-4-(N-succinocarboxamide)-imidazole <=> 1-(5'-Phosphoribosyl)-5-amino-4-imidazolecarboxamide. 1-(5'-Phosphoribosyl)-5-amino-4-(N-succinocarboxamide)-imidazole <=> Fumarate + 1-(5'-Phosphoribosyl)-5-amino-4-imidazolecarboxamide (R04559, EC 4.3.2.2). Catalysed by adenylosuccinate lyase: Adsl (101836336).
(10) 1-(5'-Phosphoribosyl)-5-amino-4-imidazolecarboxamide <=> 1-(5'-Phosphoribosyl)-5-formamido-4-imidazolecarboxamide. 10-Formyltetrahydrofolate + 1-(5'-Phosphoribosyl)-5-amino-4-imidazolecarboxamide <=> Tetrahydrofolate + 1-(5'-Phosphoribosyl)-5-formamido-4-imidazolecarboxamide (R04560, EC 2.1.2.3). Catalysed by phosphoribosylaminoimidazolecarboxamide formyltransferase / IMP cyclohydrolase: Atic (101828537).
(11) 1-(5'-Phosphoribosyl)-5-formamido-4-imidazolecarboxamide <=> IMP. IMP + H2O <=> 1-(5'-Phosphoribosyl)-5-formamido-4-imidazolecarboxamide (R01127, EC 3.5.4.10). Catalysed by phosphoribosylaminoimidazolecarboxamide formyltransferase / IMP cyclohydrolase: Atic.

[Lysine degradation, lysine => saccharopine => acetoacetyl-CoA (module M00032, complete in this genome)]
(1) L-Lysine <=> N6-(L-1,3-Dicarboxypropyl)-L-lysine. N6-(L-1,3-Dicarboxypropyl)-L-lysine + NADP+ + H2O <=> L-Lysine + 2-Oxoglutarate + NADPH + H+ (R00716, EC 1.5.1.8). Catalysed by alpha-aminoadipic semialdehyde synthase: Aass (101831679).
(2) N6-(L-1,3-Dicarboxypropyl)-L-lysine <=> L-2-Aminoadipate 6-semialdehyde. N6-(L-1,3-Dicarboxypropyl)-L-lysine + NAD+ + H2O <=> L-Glutamate + L-2-Aminoadipate 6-semialdehyde + NADH + H+ (R02313, EC 1.5.1.9). Catalysed by alpha-aminoadipic semialdehyde synthase: Aass.
(3) L-2-Aminoadipate 6-semialdehyde <=> L-2-Aminoadipate. L-2-Aminoadipate 6-semialdehyde + NAD+ + H2O <=> L-2-Aminoadipate + NADH + H+ (R03102, EC 1.2.1.31). Catalysed by aldehyde dehydrogenase family 7 member A1: Aldh7a1 (101822560). Alternatively: L-2-Aminoadipate 6-semialdehyde + NADP+ + H2O <=> L-2-Aminoadipate + NADPH + H+ (R03103, EC 1.2.1.31). Catalysed by aldehyde dehydrogenase family 7 member A1: Aldh7a1.
(4) L-2-Aminoadipate <=> 2-Oxoadipate. L-2-Aminoadipate + 2-Oxoglutarate <=> 2-Oxoadipate + L-Glutamate (R01939, EC 2.6.1.39). Catalysed by kynurenine/2-aminoadipate aminotransferase: Aadat (101832461).
(5) 2-Oxoadipate + Enzyme N6-(lipoyl)lysine => [Dihydrolipoyllysine-residue succinyltransferase] S-glutaryldihydrolipoyllysine. 2-Oxoadipate + Enzyme N6-(lipoyl)lysine <=> [Dihydrolipoyllysine-residue succinyltransferase] S-glutaryldihydrolipoyllysine + CO2 (R01940, EC 1.2.4.-). Catalysed by 2-oxoadipate dehydrogenase E1 component: Dhtkd1 (101828306). Alternatively: 2-Oxoadipate + Thiamin diphosphate <=> 4-Carboxy-1-hydroxybutyryl-ThPP + CO2 (R13166, EC 1.2.4.-). Catalysed by 2-oxoadipate dehydrogenase E1 component: Dhtkd1. Then: 4-Carboxy-1-hydroxybutyryl-ThPP + Enzyme N6-(lipoyl)lysine <=> [Dihydrolipoyllysine-residue succinyltransferase] S-glutaryldihydrolipoyllysine + Thiamin diphosphate (R13167, EC 1.2.4.-). Catalysed by 2-oxoadipate dehydrogenase E1 component: Dhtkd1.
(6) [Dihydrolipoyllysine-residue succinyltransferase] S-glutaryldihydrolipoyllysine => Glutaryl-CoA. Glutaryl-CoA + Enzyme N6-(dihydrolipoyl)lysine <=> CoA + [Dihydrolipoyllysine-residue succinyltransferase] S-glutaryldihydrolipoyllysine (R02571, EC 2.3.1.61). Catalysed by 2-oxoglutarate dehydrogenase E2 component (dihydrolipoamide succinyltransferase): Dlst.
- Alternative to steps 5-6: 2-Oxoadipate <=> Glutaryl-CoA. 2-Oxoadipate + CoA + NAD+ <=> Glutaryl-CoA + CO2 + NADH + H+ (R01933, EC 1.2.1.-). Catalysed by dihydrolipoyl dehydrogenase: Dld; 2-oxoglutarate dehydrogenase E2 component (dihydrolipoamide succinyltransferase): Dlst; 2-oxoadipate dehydrogenase E1 component: Dhtkd1.
(7) New starting compound: Enzyme N6-(dihydrolipoyl)lysine <=> Enzyme N6-(lipoyl)lysine. Reaction R07618 (Dld), as in step 6 of module M00009.
(8) From the product of step 6: Glutaryl-CoA <=> Crotonoyl-CoA. Glutaryl-CoA + Electron-transferring flavoprotein <=> Crotonoyl-CoA + Reduced electron-transferring flavoprotein + CO2 (R02488, EC 1.3.8.6). Catalysed by glutaryl-CoA dehydrogenase: Gcdh (101834870).
(9) Crotonoyl-CoA <=> (S)-3-Hydroxybutanoyl-CoA. Reaction R03026 (Echs1, Ehhadh, Hadha), as in step 26 of module M00087.
(10) (S)-3-Hydroxybutanoyl-CoA <=> Acetoacetyl-CoA. Reaction R01975 (Hadh, Ehhadh), as in step 27 of module M00087.

[Methionine salvage pathway (module M00034, complete in this genome)]
(1) L-Methionine <=> S-Adenosyl-L-methionine. Orthophosphate + Diphosphate + S-Adenosyl-L-methionine <=> ATP + L-Methionine + H2O (R00177, EC 2.5.1.6). Catalysed by S-adenosylmethionine synthetase: Mat2a (101823999), Mat2b (101826963), Mat1a (101835094).
(2) S-Adenosyl-L-methionine <=> S-Adenosylmethioninamine. S-Adenosyl-L-methionine + H+ <=> S-Adenosylmethioninamine + CO2 (R00178, EC 4.1.1.50). Catalysed by S-adenosylmethionine decarboxylase: 101830342, Amd1 (101832367).
(3) S-Adenosylmethioninamine <=> 5'-Methylthioadenosine. S-Adenosylmethioninamine + Putrescine <=> 5'-Methylthioadenosine + Spermidine (R01920, EC 2.5.1.16). Catalysed by spermidine synthase: Srm (101834750).
(4) 5'-Methylthioadenosine <=> 5-Methylthio-D-ribose. Reaction R01401. No gene is listed for this step.
(5) 5-Methylthio-D-ribose <=> S-Methyl-5-thio-D-ribose 1-phosphate. Reaction R04143. No gene is listed for this step.
- Alternative to steps 4-5: 5'-Methylthioadenosine <=> S-Methyl-5-thio-D-ribose 1-phosphate. 5'-Methylthioadenosine + Orthophosphate <=> Adenine + S-Methyl-5-thio-D-ribose 1-phosphate (R01402, EC 2.4.2.28). Catalysed by 5'-methylthioadenosine phosphorylase: Mtap (101837435); purine-nucleoside/S-methyl-5'-thioadenosine phosphorylase / adenosine deaminase: Lacc1 (101828369).
(6) S-Methyl-5-thio-D-ribose 1-phosphate <=> S-Methyl-5-thio-D-ribulose 1-phosphate (R04420, EC 5.3.1.23). Catalysed by methylthioribose-1-phosphate isomerase: Mri1 (101843290).
(7) S-Methyl-5-thio-D-ribulose 1-phosphate <=> 2,3-Diketo-5-methylthiopentyl-1-phosphate. S-Methyl-5-thio-D-ribulose 1-phosphate <=> 2,3-Diketo-5-methylthiopentyl-1-phosphate + H2O (R07392, EC 4.2.1.109). Catalysed by methylthioribulose-1-phosphate dehydratase: Apip (101825367).
(8) 2,3-Diketo-5-methylthiopentyl-1-phosphate <=> 2-Hydroxy-3-keto-5-methylthiopentenyl-1-phosphate. Reaction R07393. No gene is listed for this step.
(9) 2-Hydroxy-3-keto-5-methylthiopentenyl-1-phosphate <=> 1,2-Dihydroxy-5-(methylthio)pent-1-en-3-one. Reaction R07394. No gene is listed for this step.
- Alternative to steps 8-9: 2,3-Diketo-5-methylthiopentyl-1-phosphate <=> 1,2-Dihydroxy-5-(methylthio)pent-1-en-3-one. 2,3-Diketo-5-methylthiopentyl-1-phosphate + H2O <=> 1,2-Dihydroxy-5-(methylthio)pent-1-en-3-one + Orthophosphate (R07395, EC 3.1.3.77). Catalysed by enolase-phosphatase E1: Enoph1 (101827222).
(10) 1,2-Dihydroxy-5-(methylthio)pent-1-en-3-one <=> 4-Methylthio-2-oxobutanoic acid. 1,2-Dihydroxy-5-(methylthio)pent-1-en-3-one + Oxygen <=> 4-Methylthio-2-oxobutanoic acid + Formate (R07364, EC 1.13.11.54). Catalysed by 1,2-dihydroxy-3-keto-5-methylthiopentene dioxygenase: Adi1 (101837546).
(11) 4-Methylthio-2-oxobutanoic acid <=> L-Methionine. 4-Methylthio-2-oxobutanoic acid + L-Glutamate <=> L-Methionine + 2-Oxoglutarate (R07396, EC 2.6.1.5). Catalysed by tyrosine aminotransferase: Tat (101834017).

[Leucine degradation, leucine => acetoacetate + acetyl-CoA (module M00036, complete in this genome)]
(1) L-Leucine <=> 4-Methyl-2-oxopentanoate. L-Leucine + 2-Oxoglutarate <=> 4-Methyl-2-oxopentanoate + L-Glutamate (R01090, EC 2.6.1.42). Catalysed by branched-chain amino acid aminotransferase: Bcat1 (101835684), Bcat2 (101842389).
(2) 4-Methyl-2-oxopentanoate + Enzyme N6-(lipoyl)lysine => [Dihydrolipoyllysine-residue (2-methylpropanoyl)transferase] S-(3-methylbutanoyl)dihydrolipoyllysine. 4-Methyl-2-oxopentanoate + Thiamin diphosphate <=> 3-Methyl-1-hydroxybutyl-ThPP + CO2 (R07601, EC 1.2.4.4). Catalysed by 2-oxoisovalerate dehydrogenase E1 component subunit alpha: Bckdha (101835122); 2-oxoisovalerate dehydrogenase E1 component subunit beta: Bckdhb (101837870). Then: 3-Methyl-1-hydroxybutyl-ThPP + Enzyme N6-(lipoyl)lysine <=> [Dihydrolipoyllysine-residue (2-methylpropanoyl)transferase] S-(3-methylbutanoyl)dihydrolipoyllysine + Thiamin diphosphate (R07602, EC 1.2.4.4). Catalysed by 2-oxoisovalerate dehydrogenase E1 component subunit alpha: Bckdha; 2-oxoisovalerate dehydrogenase E1 component subunit beta: Bckdhb.
(3) [Dihydrolipoyllysine-residue (2-methylpropanoyl)transferase] S-(3-methylbutanoyl)dihydrolipoyllysine <=> 3-Methylbutanoyl-CoA + Enzyme N6-(dihydrolipoyl)lysine. 3-Methylbutanoyl-CoA + Enzyme N6-(dihydrolipoyl)lysine <=> CoA + [Dihydrolipoyllysine-residue (2-methylpropanoyl)transferase] S-(3-methylbutanoyl)dihydrolipoyllysine (R04097, EC 2.3.1.168). Catalysed by 2-oxoisovalerate dehydrogenase E2 component (dihydrolipoyl transacylase): Dbt (101832730).
(4) Enzyme N6-(dihydrolipoyl)lysine <=> Enzyme N6-(lipoyl)lysine. Reaction R07618 (Dld), as in step 6 of module M00009.
(5) From the product of step 3: 3-Methylbutanoyl-CoA <=> 3-Methylcrotonyl-CoA. 3-Methylbutanoyl-CoA + FAD <=> 3-Methylcrotonyl-CoA + FADH2 (R04095, EC 1.3.8.4, 1.3.8.7). Catalysed by acyl-CoA dehydrogenase: Acadm; isovaleryl-CoA dehydrogenase: Ivd (101825705).
(6) 3-Methylcrotonyl-CoA <=> 3-Methylglutaconyl-CoA. ATP + 3-Methylcrotonyl-CoA + HCO3- <=> ADP + Orthophosphate + 3-Methylglutaconyl-CoA (R04138, EC 6.4.1.4). Catalysed by 3-methylcrotonyl-CoA carboxylase alpha subunit: Mccc1 (101843581); 3-methylcrotonyl-CoA carboxylase beta subunit: Mccc2 (101838547).
(7) 3-Methylglutaconyl-CoA <=> (S)-3-Hydroxy-3-methylglutaryl-CoA. (S)-3-Hydroxy-3-methylglutaryl-CoA <=> 3-Methylglutaconyl-CoA + H2O (R02085, EC 4.2.1.18). Catalysed by methylglutaconyl-CoA hydratase: Auh (101830492).
(8) (S)-3-Hydroxy-3-methylglutaryl-CoA <=> Acetoacetate. (S)-3-Hydroxy-3-methylglutaryl-CoA <=> Acetyl-CoA + Acetoacetate (R01360, EC 4.1.3.4). Catalysed by hydroxymethylglutaryl-CoA lyase: Hmgcll1 (101824173), Hmgcl (101834965).

[Gluconeogenesis, oxaloacetate => fructose-6P (module M00003, complete in this genome)]
(1) Oxaloacetate <=> Phosphoenolpyruvate. GTP + Oxaloacetate <=> GDP + Phosphoenolpyruvate + CO2 (R00431, EC 4.1.1.32). Catalysed by phosphoenolpyruvate carboxykinase (GTP): Pck1 (101831496), Pck2 (101834675). Alternatively: ITP + Oxaloacetate <=> IDP + Phosphoenolpyruvate + CO2 (R00726, EC 4.1.1.32). Catalysed by phosphoenolpyruvate carboxykinase (GTP): Pck1, Pck2.
(2) Phosphoenolpyruvate <=> 2-Phospho-D-glycerate. Reaction R00658 (101824431, Eno1, Eno3, Eno2, Eno4), as in step 9 of module M00001.
(3) 2-Phospho-D-glycerate <=> 3-Phospho-D-glycerate. Reaction R01518 (Pgam2, Pgam1, 121133188, 121140902, Bpgm), as in step 8 of module M00001.
(4) 3-Phospho-D-glycerate <=> 3-Phospho-D-glyceroyl phosphate. Reaction R01512 (Pgk1, Pgk2, 110340293), as in step 7 of module M00001.
(5) 3-Phospho-D-glyceroyl phosphate <=> D-Glyceraldehyde 3-phosphate. Reaction R01061 (101823612, 101826794, 101833705, 101839074, 106022412, 121132728, Gapdh, 121141373, Gapdhs), as in step 6 of module M00001.
(6) D-Glyceraldehyde 3-phosphate <=> Glycerone phosphate. Reaction R01015 (Tpi1), as in step 5 of module M00001.
(7) Glycerone phosphate + D-Glyceraldehyde 3-phosphate <=> D-Fructose 1,6-bisphosphate. Reaction R01068 (Aldoc, Aldob, 101835270, Aldoa), as in step 4 of module M00001.
(8) D-Fructose 1,6-bisphosphate <=> D-Fructose 6-phosphate. D-Fructose 1,6-bisphosphate + H2O <=> D-Fructose 6-phosphate + Orthophosphate (R00762, EC 3.1.3.11). Catalysed by fructose-1,6-bisphosphatase I: Fbp2 (101822404), Fbp1 (101835605).

[N-glycan biosynthesis, complex type (module M00075, complete in this genome)]
(1) (GlcNAc)3 (Man)5 (Asn)1 <=> (GlcNAc)3 (Man)3 (Asn)1. G00013 + 2 H2O <=> G00014 + 2 alpha-D-Mannose (R05984, EC 3.2.1.114). Catalysed by alpha-mannosidase II: Man2a1 (101827164), Man2a2 (101828565).
(2) (GlcNAc)3 (Man)3 (Asn)1 <=> (GlcNAc)4 (Man)3 (Asn)1. UDP-N-acetyl-D-glucosamine + G00014 <=> UDP + G00015 (R05985, EC 2.4.1.143). Catalysed by alpha-1,6-mannosyl-glycoprotein beta-1,2-N-acetylglucosaminyltransferase: Mgat2 (101841345).
(3) (GlcNAc)4 (Man)3 (Asn)1 <=> (GlcNAc)5 (Man)3 (Asn)1. UDP-N-acetyl-D-glucosamine + G00015 <=> UDP + G00019 (R05986, EC 2.4.1.144). Catalysed by beta-1,4-mannosyl-glycoprotein beta-1,4-N-acetylglucosaminyltransferase: Mgat3 (101833726).
(4) From the product of step 2: (GlcNAc)4 (Man)3 (Asn)1 <=> (GlcNAc)5 (Man)3 (Asn)1. UDP-N-acetyl-D-glucosamine + G00015 <=> UDP + G00020 (R05987, EC 2.4.1.145). Catalysed by alpha-1,3-mannosylglycoprotein beta-1,4-N-acetylglucosaminyltransferase A/B: Mgat4a (101824538), Mgat4b (101829522), Mgat4d (101835520).
(5) (GlcNAc)5 (Man)3 (Asn)1 <=> (GlcNAc)6 (Man)3 (Asn)1. UDP-N-acetyl-D-glucosamine + G00020 <=> UDP + G00021 (R05991, EC 2.4.1.155). Catalysed by alpha-1,3(6)-mannosylglycoprotein beta-1,6-N-acetyl-glucosaminyltransferase: Mgat5 (101823312); mannosyl alpha-1,6-glycoprotein beta-1,6-N-acetyl-glucosaminyltransferase, isozyme B: Mgat5b (101830504).
